Lipoarabinomannan (LAM) biosynthesis - Mycobacterium tuberculosis Beijing/NITR203
KEGG pathway mtj00571
Organism: Mycobacterium tuberculosis Beijing/NITR203 (Prokaryotes > Bacteria > Actinomycetota > Mycobacterium)
Derived from the reference map by orthology, which does not show that the pathway is active here.
Class: Metabolism > Glycan biosynthesis and metabolism

Lipoarabinomannan (LAM), as well as structurally related lipomannan (LM) and phosphatidylinositol mannosides (PIMs), are major glycolipids found on the mycobacterial cell wall. LAM is synthesized from phosphatidylinositol (PI) and in a biochemical pathway of PI => PIMs => LM =>LAM. Structually, LAM and LM are an extension of PIMs containing an alpha1,6-linked mannan core with alpha1,2-monomannose side chains. The mannan core of LAM is in turn arabinosylated by a linear alpha1,5-linked Araf backbone, punctutated by alpha1,3-linked branching. LAM can be substituted by several capping motifs, which determine the ability of LAM to modulate the immune response through the interaction with different receptors containing C-type lectins (map04625). It has been shown that the immunomodulatory properties of LAM and related glycolipids contribute to the survival of Mycobacteriaum tuberculosis, the causative agent of tuberculosis (map05152).

Reactions:
* beta-D-Mannosylphosphodecaprenol + Triacylated phosphatidyl-myo-inositol tetramannoside => Triacylated phosphatidyl-myo-inositol pentamannoside. beta-D-Mannosylphosphodecaprenol + Triacylated phosphatidyl-myo-inositol tetramannoside <=> Decaprenol phosphate + Triacylated phosphatidyl-myo-inositol pentamannoside (R11997, EC 2.4.1.-). Catalysed by alpha-1,2-mannosyltransferase: pimE (J112_06265).
* beta-D-Mannosylphosphodecaprenol + Tetraacylated phosphatidyl-myo-inositol tetramannoside => Tetraacylated phosphatidyl-myo-inositol pentamannoside. beta-D-Mannosylphosphodecaprenol + Tetraacylated phosphatidyl-myo-inositol tetramannoside <=> Decaprenol phosphate + Tetraacylated phosphatidyl-myo-inositol pentamannoside (R11998, EC 2.4.1.-). Catalysed by alpha-1,2-mannosyltransferase: pimE.
* GDP-D-mannose + 1-Phosphatidyl-D-myo-inositol => Phosphatidyl-myo-inositol monomannoside. GDP-D-mannose + 1-Phosphatidyl-D-myo-inositol <=> GDP + Phosphatidyl-myo-inositol monomannoside (R12038, EC 2.4.1.345). Catalysed by phosphatidyl-myo-inositol alpha-mannosyltransferase: J112_14005.
* Phosphatidyl-myo-inositol monomannoside => Triacylated phosphatidyl-myo-inositol monomannoside. Acyl-CoA + Phosphatidyl-myo-inositol monomannoside <=> CoA + Triacylated phosphatidyl-myo-inositol monomannoside (R12039, EC 2.3.1.265). Catalysed by phosphatidylinositol dimannoside acyltransferase: J112_14010.
* Triacylated phosphatidyl-myo-inositol monomannoside => Triacylated phosphatidyl-myo-inositol dimannoside. GDP-D-mannose + Triacylated phosphatidyl-myo-inositol monomannoside <=> GDP + Triacylated phosphatidyl-myo-inositol dimannoside (R12041, EC 2.4.1.346). Catalysed by phosphatidyl-myo-inositol dimannoside synthase: J112_11735.
* Phosphatidyl-myo-inositol monomannoside => Phosphatidyl-myo-inositol dimannoside. GDP-D-mannose + Phosphatidyl-myo-inositol monomannoside <=> GDP + Phosphatidyl-myo-inositol dimannoside (R12040, EC 2.4.1.346). Catalysed by phosphatidyl-myo-inositol dimannoside synthase: J112_11735.
* Phosphatidyl-myo-inositol dimannoside => Triacylated phosphatidyl-myo-inositol dimannoside. Acyl-CoA + Phosphatidyl-myo-inositol dimannoside <=> CoA + Triacylated phosphatidyl-myo-inositol dimannoside (R12042, EC 2.3.1.265). Catalysed by phosphatidylinositol dimannoside acyltransferase: J112_14010.

Other genes on the map:
* J112_08745: transmembrane protein [K14340; EC 2.4.1.-]
* J112_11660: carotene biosynthesis associated membrane protein [K14337; EC 2.4.1.-]
* J112_07840: integral membrane protein [K14339; EC 2.4.1.-]
* J112_11700: hypothetical protein [K13671; EC 2.4.1.-]
* J112_20390: arabinosyltransferase C [K11387; EC 2.4.2.-]
* J112_20455: transmembrane protein [K13687; EC 2.4.2.-]
* J112_14325: integral membrane protein [K16647; EC 2.4.2.47]
* J112_01280: transmembrane protein [K16648; EC 2.4.2.-]
* J112_02900: integral membrane protein [K23176]
